Pool reactions in Homo sapiens (part 2 of 2)
Subsystem of batch_ecHMR2 (SysBioChalmers/EnzymeConstrained_humanModels), a genome-scale metabolic model of Homo sapiens. It holds 43 reactions and 18 genes.

21. HMR_0555
   0.0001 1-acylglycerol-3P-10,13,16,19-doco + 0.0001 1-acylglycerol-3P-10,13,16-docosa + 0.0001 1-acylglycerol-3P-10-heptade + 0.0001 1-acylglycerol-3P-11,14,17-eico + 0.0001 1-acylglycerol-3P-11,14-eicosa + 0.0001 1-acylglycerol-3P-11-docose + 0.0001 1-acylglycerol-3P-11-eico + 0.0001 1-acylglycerol-3P-12,15,18,21-tetra + 0.0001 1-acylglycerol-3P-13,16,19-doco + 0.0001 1-acylglycerol-3P-13,16-docosa + 0.0001 1-acylglycerol-3P-13-docose + 0.0001 1-acylglycerol-3P-13-eicose + 0.0001 1-acylglycerol-3P-13-octade + 0.0001 1-acylglycerol-3P-15-tetra + 0.0005 1-acylglycerol-3P-4,7,10,13,16,19-doco + 0.0001 1-acylglycerol-3P-4,7,10,13,16-docosa + 0.0013 1-acylglycerol-3P-5,8,11,14,17-eico + 0.0001 1-acylglycerol-3P-5,8,11-eico + 0.0001 1-acylglycerol-3P-5-tetrade + 0.0001 1-acylglycerol-3P-6,9,12,15,18,21-tetra + 0.0001 1-acylglycerol-3P-6,9,12,15,18-tetraco + 0.0028 1-acylglycerol-3P-6,9,12,15-octa + 0.0001 1-acylglycerol-3P-6,9-octa + 0.0017 1-acylglycerol-3P-7,10,13,16,19-docosa + 0.0001 1-acylglycerol-3P-7,10,13,16-docosa + 0.0286 1-acylglycerol-3P-7-hexade + 0.0001 1-acylglycerol-3P-7-octade + 0.0001 1-acylglycerol-3P-7-tetrade + 0.0001 1-acylglycerol-3P-8,11,14,17-eico + 0.0001 1-acylglycerol-3P-8,11-eico + 0.0001 1-acylglycerol-3P-9,12,15,18,21-tetra + 0.0001 1-acylglycerol-3P-9,12,15,18-tetraco + 0.0001 1-acylglycerol-3P-9-eicose + 0.0001 1-acylglycerol-3P-9-heptade + 0.0001 1-acylglycerol-3P-9-octade + 0.0001 1-acylglycerol-3P-9-tetrade + 0.0024 1-acylglycerol-3P-arach + 0.0208 1-acylglycerol-3P-cis-vac + 0.0013 1-acylglycerol-3P-dihomo-gamma + 0.0001 1-acylglycerol-3P-docosa + 0.0001 1-acylglycerol-3P-eico + 0.0048 1-acylglycerol-3P-gamma-lin + 0.0001 1-acylglycerol-3P-heneico + 0.0001 1-acylglycerol-3P-heptade + 0.0001 1-acylglycerol-3P-hexacosa + 0.0001 1-acylglycerol-3P-hexecose + 0.0001 1-acylglycerol-3P-laur + 0.0741 1-acylglycerol-3P-lin + 0.0037 1-acylglycerol-3P-linolen + 0.0096 1-acylglycerol-3P-myrist + 0.0001 1-acylglycerol-3P-nanode + 0.122 1-acylglycerol-3P-ol + 0.64 1-acylglycerol-3P-palm + 0.0001 1-acylglycerol-3P-palmn + 0.0001 1-acylglycerol-3P-pentade + 0.082 1-acylglycerol-3P-stea + 0.0001 1-acylglycerol-3P-tetraco + 0.0001 1-acylglycerol-3P-trico + 0.0001 1-acylglycerol-3P-tridec → 1-acylglycerol-3P-LD-TG1 pool  (cytosol)

22. HMR_0556
   0.0005 1-acylglycerol-3P-10,13,16,19-doco + 0.0005 1-acylglycerol-3P-10,13,16-docosa + 0.0005 1-acylglycerol-3P-10-heptade + 0.0005 1-acylglycerol-3P-11,14,17-eico + 0.0005 1-acylglycerol-3P-11,14-eicosa + 0.0005 1-acylglycerol-3P-11-docose + 0.0005 1-acylglycerol-3P-11-eico + 0.0005 1-acylglycerol-3P-12,15,18,21-tetra + 0.0005 1-acylglycerol-3P-13,16,19-doco + 0.0005 1-acylglycerol-3P-13,16-docosa + 0.0005 1-acylglycerol-3P-13-docose + 0.0005 1-acylglycerol-3P-13-eicose + 0.0005 1-acylglycerol-3P-13-octade + 0.0005 1-acylglycerol-3P-15-tetra + 0.0252 1-acylglycerol-3P-4,7,10,13,16,19-doco + 0.0039 1-acylglycerol-3P-4,7,10,13,16-docosa + 0.0109 1-acylglycerol-3P-5,8,11,14,17-eico + 0.0005 1-acylglycerol-3P-5,8,11-eico + 0.0005 1-acylglycerol-3P-5-tetrade + 0.0005 1-acylglycerol-3P-6,9,12,15,18,21-tetra + 0.0005 1-acylglycerol-3P-6,9,12,15,18-tetraco + 0.0026 1-acylglycerol-3P-6,9,12,15-octa + 0.0005 1-acylglycerol-3P-6,9-octa + 0.0056 1-acylglycerol-3P-7,10,13,16,19-docosa + 0.0011 1-acylglycerol-3P-7,10,13,16-docosa + 0.0105 1-acylglycerol-3P-7-hexade + 0.0005 1-acylglycerol-3P-7-octade + 0.0005 1-acylglycerol-3P-7-tetrade + 0.0178 1-acylglycerol-3P-8,11,14,17-eico + 0.0005 1-acylglycerol-3P-8,11-eico + 0.0005 1-acylglycerol-3P-9,12,15,18,21-tetra + 0.0005 1-acylglycerol-3P-9,12,15,18-tetraco + 0.0005 1-acylglycerol-3P-9-eicose + 0.0005 1-acylglycerol-3P-9-heptade + 0.0005 1-acylglycerol-3P-9-octade + 0.0005 1-acylglycerol-3P-9-tetrade + 0.0709 1-acylglycerol-3P-arach + 0.0271 1-acylglycerol-3P-cis-vac + 0.0228 1-acylglycerol-3P-dihomo-gamma + 0.0005 1-acylglycerol-3P-docosa + 0.0005 1-acylglycerol-3P-eico + 0.0036 1-acylglycerol-3P-gamma-lin + 0.0005 1-acylglycerol-3P-heneico + 0.0005 1-acylglycerol-3P-heptade + 0.0005 1-acylglycerol-3P-hexacosa + 0.0005 1-acylglycerol-3P-hexecose + 0.0005 1-acylglycerol-3P-laur + 0.2479 1-acylglycerol-3P-lin + 0.0047 1-acylglycerol-3P-linolen + 0.0054 1-acylglycerol-3P-myrist + 0.0005 1-acylglycerol-3P-nanode + 0.1143 1-acylglycerol-3P-ol + 0.2781 1-acylglycerol-3P-palm + 0.0005 1-acylglycerol-3P-palmn + 0.0005 1-acylglycerol-3P-pentade + 0.1271 1-acylglycerol-3P-stea + 0.0005 1-acylglycerol-3P-tetraco + 0.0005 1-acylglycerol-3P-trico + 0.0005 1-acylglycerol-3P-tridec → 1-acylglycerol-3P-LD-PC pool  (cytosol)

23. HMR_0557
   0.0005 1-acylglycerol-3P-10,13,16,19-doco + 0.0005 1-acylglycerol-3P-10,13,16-docosa + 0.0005 1-acylglycerol-3P-10-heptade + 0.0005 1-acylglycerol-3P-11,14,17-eico + 0.0005 1-acylglycerol-3P-11,14-eicosa + 0.0005 1-acylglycerol-3P-11-docose + 0.0005 1-acylglycerol-3P-11-eico + 0.0005 1-acylglycerol-3P-12,15,18,21-tetra + 0.0005 1-acylglycerol-3P-13,16,19-doco + 0.0005 1-acylglycerol-3P-13,16-docosa + 0.0005 1-acylglycerol-3P-13-docose + 0.0005 1-acylglycerol-3P-13-eicose + 0.0005 1-acylglycerol-3P-13-octade + 0.0005 1-acylglycerol-3P-15-tetra + 0.0459 1-acylglycerol-3P-4,7,10,13,16,19-doco + 0.0052 1-acylglycerol-3P-4,7,10,13,16-docosa + 0.0221 1-acylglycerol-3P-5,8,11,14,17-eico + 0.0005 1-acylglycerol-3P-5,8,11-eico + 0.0005 1-acylglycerol-3P-5-tetrade + 0.0005 1-acylglycerol-3P-6,9,12,15,18,21-tetra + 0.0005 1-acylglycerol-3P-6,9,12,15,18-tetraco + 0.0025 1-acylglycerol-3P-6,9,12,15-octa + 0.0005 1-acylglycerol-3P-6,9-octa + 0.0067 1-acylglycerol-3P-7,10,13,16,19-docosa + 0.0007 1-acylglycerol-3P-7,10,13,16-docosa + 0.0327 1-acylglycerol-3P-7-hexade + 0.0005 1-acylglycerol-3P-7-octade + 0.0005 1-acylglycerol-3P-7-tetrade + 0.0163 1-acylglycerol-3P-8,11,14,17-eico + 0.0005 1-acylglycerol-3P-8,11-eico + 0.0005 1-acylglycerol-3P-9,12,15,18,21-tetra + 0.0005 1-acylglycerol-3P-9,12,15,18-tetraco + 0.0005 1-acylglycerol-3P-9-eicose + 0.0005 1-acylglycerol-3P-9-heptade + 0.0005 1-acylglycerol-3P-9-octade + 0.0005 1-acylglycerol-3P-9-tetrade + 0.2125 1-acylglycerol-3P-arach + 0.0285 1-acylglycerol-3P-cis-vac + 0.0411 1-acylglycerol-3P-dihomo-gamma + 0.0005 1-acylglycerol-3P-docosa + 0.0005 1-acylglycerol-3P-eico + 0.0011 1-acylglycerol-3P-gamma-lin + 0.0005 1-acylglycerol-3P-heneico + 0.0005 1-acylglycerol-3P-heptade + 0.0005 1-acylglycerol-3P-hexacosa + 0.0005 1-acylglycerol-3P-hexecose + 0.0005 1-acylglycerol-3P-laur + 0.1312 1-acylglycerol-3P-lin + 0.0166 1-acylglycerol-3P-linolen + 0.0319 1-acylglycerol-3P-myrist + 0.0005 1-acylglycerol-3P-nanode + 0.0619 1-acylglycerol-3P-ol + 0.1243 1-acylglycerol-3P-palm + 0.0005 1-acylglycerol-3P-palmn + 0.0005 1-acylglycerol-3P-pentade + 0.1983 1-acylglycerol-3P-stea + 0.0005 1-acylglycerol-3P-tetraco + 0.0005 1-acylglycerol-3P-trico + 0.0005 1-acylglycerol-3P-tridec → 1-acylglycerol-3P-LD-PE pool  (cytosol)

24. HMR_0558
   0.0005 1-acylglycerol-3P-10,13,16,19-doco + 0.0005 1-acylglycerol-3P-10,13,16-docosa + 0.0005 1-acylglycerol-3P-10-heptade + 0.0005 1-acylglycerol-3P-11,14,17-eico + 0.0005 1-acylglycerol-3P-11,14-eicosa + 0.0005 1-acylglycerol-3P-11-docose + 0.0005 1-acylglycerol-3P-11-eico + 0.0005 1-acylglycerol-3P-12,15,18,21-tetra + 0.0005 1-acylglycerol-3P-13,16,19-doco + 0.0005 1-acylglycerol-3P-13,16-docosa + 0.0005 1-acylglycerol-3P-13-docose + 0.0005 1-acylglycerol-3P-13-eicose + 0.0005 1-acylglycerol-3P-13-octade + 0.0005 1-acylglycerol-3P-15-tetra + 0.0931 1-acylglycerol-3P-4,7,10,13,16,19-doco + 0.0055 1-acylglycerol-3P-4,7,10,13,16-docosa + 0.0286 1-acylglycerol-3P-5,8,11,14,17-eico + 0.0005 1-acylglycerol-3P-5,8,11-eico + 0.0005 1-acylglycerol-3P-5-tetrade + 0.0005 1-acylglycerol-3P-6,9,12,15,18,21-tetra + 0.0005 1-acylglycerol-3P-6,9,12,15,18-tetraco + 0.0025 1-acylglycerol-3P-6,9,12,15-octa + 0.0005 1-acylglycerol-3P-6,9-octa + 0.0329 1-acylglycerol-3P-7,10,13,16,19-docosa + 0.0043 1-acylglycerol-3P-7,10,13,16-docosa + 0.0058 1-acylglycerol-3P-7-hexade + 0.0005 1-acylglycerol-3P-7-octade + 0.0005 1-acylglycerol-3P-7-tetrade + 0.0174 1-acylglycerol-3P-8,11,14,17-eico + 0.0005 1-acylglycerol-3P-8,11-eico + 0.0005 1-acylglycerol-3P-9,12,15,18,21-tetra + 0.0005 1-acylglycerol-3P-9,12,15,18-tetraco + 0.0005 1-acylglycerol-3P-9-eicose + 0.0005 1-acylglycerol-3P-9-heptade + 0.0005 1-acylglycerol-3P-9-octade + 0.0005 1-acylglycerol-3P-9-tetrade + 0.2005 1-acylglycerol-3P-arach + 0.0131 1-acylglycerol-3P-cis-vac + 0.0089 1-acylglycerol-3P-dihomo-gamma + 0.0005 1-acylglycerol-3P-docosa + 0.0005 1-acylglycerol-3P-eico + 0.0011 1-acylglycerol-3P-gamma-lin + 0.0005 1-acylglycerol-3P-heneico + 0.0005 1-acylglycerol-3P-heptade + 0.0005 1-acylglycerol-3P-hexacosa + 0.0005 1-acylglycerol-3P-hexecose + 0.0005 1-acylglycerol-3P-laur + 0.0177 1-acylglycerol-3P-lin + 0.0035 1-acylglycerol-3P-linolen + 0.0055 1-acylglycerol-3P-myrist + 0.0005 1-acylglycerol-3P-nanode + 0.0323 1-acylglycerol-3P-ol + 0.0337 1-acylglycerol-3P-palm + 0.0005 1-acylglycerol-3P-palmn + 0.0005 1-acylglycerol-3P-pentade + 0.4731 1-acylglycerol-3P-stea + 0.0005 1-acylglycerol-3P-tetraco + 0.0005 1-acylglycerol-3P-trico + 0.0005 1-acylglycerol-3P-tridec → 1-acylglycerol-3P-LD-PS pool  (cytosol)

25. HMR_0559
   0.0005 1-acylglycerol-3P-10,13,16,19-doco + 0.0005 1-acylglycerol-3P-10,13,16-docosa + 0.0005 1-acylglycerol-3P-10-heptade + 0.0005 1-acylglycerol-3P-11,14,17-eico + 0.0005 1-acylglycerol-3P-11,14-eicosa + 0.0005 1-acylglycerol-3P-11-docose + 0.0005 1-acylglycerol-3P-11-eico + 0.0005 1-acylglycerol-3P-12,15,18,21-tetra + 0.0005 1-acylglycerol-3P-13,16,19-doco + 0.0005 1-acylglycerol-3P-13,16-docosa + 0.0005 1-acylglycerol-3P-13-docose + 0.0005 1-acylglycerol-3P-13-eicose + 0.0005 1-acylglycerol-3P-13-octade + 0.0005 1-acylglycerol-3P-15-tetra + 0.0269 1-acylglycerol-3P-4,7,10,13,16,19-doco + 0.0124 1-acylglycerol-3P-4,7,10,13,16-docosa + 0.0043 1-acylglycerol-3P-5,8,11,14,17-eico + 0.0005 1-acylglycerol-3P-5,8,11-eico + 0.0005 1-acylglycerol-3P-5-tetrade + 0.0005 1-acylglycerol-3P-6,9,12,15,18,21-tetra + 0.0005 1-acylglycerol-3P-6,9,12,15,18-tetraco + 0.0027 1-acylglycerol-3P-6,9,12,15-octa + 0.0005 1-acylglycerol-3P-6,9-octa + 0.0101 1-acylglycerol-3P-7,10,13,16,19-docosa + 0.0031 1-acylglycerol-3P-7,10,13,16-docosa + 0.0053 1-acylglycerol-3P-7-hexade + 0.0005 1-acylglycerol-3P-7-octade + 0.0005 1-acylglycerol-3P-7-tetrade + 0.0179 1-acylglycerol-3P-8,11,14,17-eico + 0.0005 1-acylglycerol-3P-8,11-eico + 0.0005 1-acylglycerol-3P-9,12,15,18,21-tetra + 0.0005 1-acylglycerol-3P-9,12,15,18-tetraco + 0.0005 1-acylglycerol-3P-9-eicose + 0.0005 1-acylglycerol-3P-9-heptade + 0.0005 1-acylglycerol-3P-9-octade + 0.0005 1-acylglycerol-3P-9-tetrade + 0.2118 1-acylglycerol-3P-arach + 0.0266 1-acylglycerol-3P-cis-vac + 0.0228 1-acylglycerol-3P-dihomo-gamma + 0.0005 1-acylglycerol-3P-docosa + 0.0005 1-acylglycerol-3P-eico + 0.0012 1-acylglycerol-3P-gamma-lin + 0.0005 1-acylglycerol-3P-heneico + 0.0005 1-acylglycerol-3P-heptade + 0.0005 1-acylglycerol-3P-hexacosa + 0.0005 1-acylglycerol-3P-hexecose + 0.0005 1-acylglycerol-3P-laur + 0.0678 1-acylglycerol-3P-lin + 0.0019 1-acylglycerol-3P-linolen + 0.0056 1-acylglycerol-3P-myrist + 0.0005 1-acylglycerol-3P-nanode + 0.136 1-acylglycerol-3P-ol + 0.0678 1-acylglycerol-3P-palm + 0.0005 1-acylglycerol-3P-palmn + 0.0005 1-acylglycerol-3P-pentade + 0.3553 1-acylglycerol-3P-stea + 0.0005 1-acylglycerol-3P-tetraco + 0.0005 1-acylglycerol-3P-trico + 0.0005 1-acylglycerol-3P-tridec → 1-acylglycerol-3P-LD-PI pool  (cytosol)

26. HMR_0560
   0.002 1-acylglycerol-3P-10,13,16,19-doco + 0.002 1-acylglycerol-3P-10,13,16-docosa + 0.002 1-acylglycerol-3P-10-heptade + 0.002 1-acylglycerol-3P-11,14,17-eico + 0.002 1-acylglycerol-3P-11,14-eicosa + 0.002 1-acylglycerol-3P-11-docose + 0.002 1-acylglycerol-3P-11-eico + 0.002 1-acylglycerol-3P-12,15,18,21-tetra + 0.002 1-acylglycerol-3P-13,16,19-doco + 0.002 1-acylglycerol-3P-13,16-docosa + 0.002 1-acylglycerol-3P-13-docose + 0.002 1-acylglycerol-3P-13-eicose + 0.002 1-acylglycerol-3P-13-octade + 0.002 1-acylglycerol-3P-15-tetra + 0.003 1-acylglycerol-3P-4,7,10,13,16,19-doco + 0.002 1-acylglycerol-3P-4,7,10,13,16-docosa + 0.0068 1-acylglycerol-3P-5,8,11,14,17-eico + 0.002 1-acylglycerol-3P-5,8,11-eico + 0.002 1-acylglycerol-3P-5-tetrade + 0.002 1-acylglycerol-3P-6,9,12,15,18,21-tetra + 0.002 1-acylglycerol-3P-6,9,12,15,18-tetraco + 0.002 1-acylglycerol-3P-6,9,12,15-octa + 0.002 1-acylglycerol-3P-6,9-octa + 0.002 1-acylglycerol-3P-7,10,13,16,19-docosa + 0.002 1-acylglycerol-3P-7,10,13,16-docosa + 0.0358 1-acylglycerol-3P-7-hexade + 0.002 1-acylglycerol-3P-7-octade + 0.002 1-acylglycerol-3P-7-tetrade + 0.002 1-acylglycerol-3P-8,11,14,17-eico + 0.002 1-acylglycerol-3P-8,11-eico + 0.002 1-acylglycerol-3P-9,12,15,18,21-tetra + 0.002 1-acylglycerol-3P-9,12,15,18-tetraco + 0.002 1-acylglycerol-3P-9-eicose + 0.002 1-acylglycerol-3P-9-heptade + 0.002 1-acylglycerol-3P-9-octade + 0.002 1-acylglycerol-3P-9-tetrade + 0.0136 1-acylglycerol-3P-arach + 0.0453 1-acylglycerol-3P-cis-vac + 0.002 1-acylglycerol-3P-dihomo-gamma + 0.002 1-acylglycerol-3P-docosa + 0.002 1-acylglycerol-3P-eico + 0.002 1-acylglycerol-3P-gamma-lin + 0.002 1-acylglycerol-3P-heneico + 0.002 1-acylglycerol-3P-heptade + 0.002 1-acylglycerol-3P-hexacosa + 0.002 1-acylglycerol-3P-hexecose + 0.002 1-acylglycerol-3P-laur + 0.025 1-acylglycerol-3P-lin + 0.0075 1-acylglycerol-3P-linolen + 0.011 1-acylglycerol-3P-myrist + 0.002 1-acylglycerol-3P-nanode + 0.061 1-acylglycerol-3P-ol + 0.557 1-acylglycerol-3P-palm + 0.002 1-acylglycerol-3P-palmn + 0.002 1-acylglycerol-3P-pentade + 0.138 1-acylglycerol-3P-stea + 0.002 1-acylglycerol-3P-tetraco + 0.002 1-acylglycerol-3P-trico + 0.002 1-acylglycerol-3P-tridec → 1-acylglycerol-3P-LD-SM pool  (cytosol)

27. HMR_0561
   0.0001 1-acylglycerol-3P-10,13,16,19-doco + 0.0001 1-acylglycerol-3P-10,13,16-docosa + 0.0001 1-acylglycerol-3P-10-heptade + 0.0001 1-acylglycerol-3P-11,14,17-eico + 0.0001 1-acylglycerol-3P-11,14-eicosa + 0.0001 1-acylglycerol-3P-11-docose + 0.0001 1-acylglycerol-3P-11-eico + 0.0001 1-acylglycerol-3P-12,15,18,21-tetra + 0.0001 1-acylglycerol-3P-13,16,19-doco + 0.0001 1-acylglycerol-3P-13,16-docosa + 0.0001 1-acylglycerol-3P-13-docose + 0.0001 1-acylglycerol-3P-13-eicose + 0.0001 1-acylglycerol-3P-13-octade + 0.0001 1-acylglycerol-3P-15-tetra + 0.0081 1-acylglycerol-3P-4,7,10,13,16,19-doco + 0.0016 1-acylglycerol-3P-4,7,10,13,16-docosa + 0.0003 1-acylglycerol-3P-5,8,11,14,17-eico + 0.0001 1-acylglycerol-3P-5,8,11-eico + 0.0001 1-acylglycerol-3P-5-tetrade + 0.0001 1-acylglycerol-3P-6,9,12,15,18,21-tetra + 0.0001 1-acylglycerol-3P-6,9,12,15,18-tetraco + 0.0025 1-acylglycerol-3P-6,9,12,15-octa + 0.0001 1-acylglycerol-3P-6,9-octa + 0.0018 1-acylglycerol-3P-7,10,13,16,19-docosa + 0.0032 1-acylglycerol-3P-7,10,13,16-docosa + 0.0229 1-acylglycerol-3P-7-hexade + 0.0001 1-acylglycerol-3P-7-octade + 0.0001 1-acylglycerol-3P-7-tetrade + 0.0001 1-acylglycerol-3P-8,11,14,17-eico + 0.0001 1-acylglycerol-3P-8,11-eico + 0.0001 1-acylglycerol-3P-9,12,15,18,21-tetra + 0.0001 1-acylglycerol-3P-9,12,15,18-tetraco + 0.0001 1-acylglycerol-3P-9-eicose + 0.0001 1-acylglycerol-3P-9-heptade + 0.0001 1-acylglycerol-3P-9-octade + 0.0001 1-acylglycerol-3P-9-tetrade + 0.0521 1-acylglycerol-3P-arach + 0.0217 1-acylglycerol-3P-cis-vac + 0.0023 1-acylglycerol-3P-dihomo-gamma + 0.0001 1-acylglycerol-3P-docosa + 0.0001 1-acylglycerol-3P-eico + 0.003 1-acylglycerol-3P-gamma-lin + 0.0001 1-acylglycerol-3P-heneico + 0.0001 1-acylglycerol-3P-heptade + 0.0001 1-acylglycerol-3P-hexacosa + 0.0001 1-acylglycerol-3P-hexecose + 0.0001 1-acylglycerol-3P-laur + 0.281 1-acylglycerol-3P-lin + 0.0119 1-acylglycerol-3P-linolen + 0.0024 1-acylglycerol-3P-myrist + 0.0001 1-acylglycerol-3P-nanode + 0.4226 1-acylglycerol-3P-ol + 0.12 1-acylglycerol-3P-palm + 0.0001 1-acylglycerol-3P-palmn + 0.0001 1-acylglycerol-3P-pentade + 0.0384 1-acylglycerol-3P-stea + 0.0001 1-acylglycerol-3P-tetraco + 0.0001 1-acylglycerol-3P-trico + 0.0001 1-acylglycerol-3P-tridec → 1-acylglycerol-3P-bile-PC pool  (cytosol)

28. HMR_0686
   fatty acid-LD-TG2 pool → 0.0001 (10Z)-heptadecenoic acid + 0.0001 (11Z,14Z)-eicosadienoic acid + 0.0001 (11Z,14Z,17Z)-eicosatrienoic acid + 0.0001 (13Z)-eicosenoic acid + 0.0001 (13Z)-octadecenoic acid + 0.0001 (13Z,16Z)-docosadienoic acid + 0.0016 (4Z,7Z,10Z,13Z,16Z)-DPA + 0.0001 (6Z,9Z)-octadecadienoic acid + 0.0001 (6Z,9Z,12Z,15Z,18Z)-TPA + 0.0001 (6Z,9Z,12Z,15Z,18Z,21Z)-THA + 0.0001 (7Z)-octadecenoic acid + 0.0001 (7Z)-tetradecenoic acid + 0.0001 (9E)-tetradecenoic acid + 0.0001 (9Z,12Z,15Z,18Z)-TTA + 0.0001 (9Z,12Z,15Z,18Z,21Z)-TPA + 0.0001 10,13,16,19-docosatetraenoic acid + 0.0001 10,13,16-docosatriynoic acid + 0.0001 12,15,18,21-tetracosatetraenoic acid + 0.0001 13,16,19-docosatrienoic acid + 0.0001 7-palmitoleic acid + 0.0001 8,11-eicosadienoic acid + 0.0001 9-eicosenoic acid + 0.0001 9-heptadecylenic acid + 0.0032 adrenic acid + 0.0521 arachidonate + 0.0001 behenic acid + 0.0001 cerotic acid + 0.0001 cis-cetoleic acid + 0.0001 cis-erucic acid + 0.0001 cis-gondoic acid + 0.0217 cis-vaccenic acid + 0.0081 DHA + 0.0023 dihomo-gamma-linolenate + 0.0018 DPA + 0.0001 eicosanoate + 0.0001 elaidate + 0.0003 EPA + 0.003 gamma-linolenate + 0.0001 henicosanoic acid + 0.0001 lauric acid + 0.0001 lignocerate + 0.281 linoleate + 0.0119 linolenate + 0.0001 margaric acid + 0.0001 mead acid + 0.0024 myristic acid + 0.0001 nervonic acid + 0.0001 nonadecylic acid + 0.4226 oleate + 0.0001 omega-3-arachidonic acid + 0.12 palmitate + 0.0229 palmitolate + 0.0001 pentadecylic acid + 0.0001 physeteric acid + 0.0384 stearate + 0.0025 stearidonic acid + 0.0001 tricosanoic acid + 0.0001 tridecylic acid + 0.0001 ximenic acid  (cytosol)

29. HMR_0687
   fatty acid-LD-TG3 pool → 0.0001 (10Z)-heptadecenoic acid + 0.0001 (11Z,14Z)-eicosadienoic acid + 0.0001 (11Z,14Z,17Z)-eicosatrienoic acid + 0.0001 (13Z)-eicosenoic acid + 0.0001 (13Z)-octadecenoic acid + 0.0001 (13Z,16Z)-docosadienoic acid + 0.0011 (4Z,7Z,10Z,13Z,16Z)-DPA + 0.0001 (6Z,9Z)-octadecadienoic acid + 0.0001 (6Z,9Z,12Z,15Z,18Z)-TPA + 0.0001 (6Z,9Z,12Z,15Z,18Z,21Z)-THA + 0.0001 (7Z)-octadecenoic acid + 0.0001 (7Z)-tetradecenoic acid + 0.0001 (9E)-tetradecenoic acid + 0.0001 (9Z,12Z,15Z,18Z)-TTA + 0.0001 (9Z,12Z,15Z,18Z,21Z)-TPA + 0.0001 10,13,16,19-docosatetraenoic acid + 0.0001 10,13,16-docosatriynoic acid + 0.0001 12,15,18,21-tetracosatetraenoic acid + 0.0001 13,16,19-docosatrienoic acid + 0.0001 7-palmitoleic acid + 0.0001 8,11-eicosadienoic acid + 0.0001 9-eicosenoic acid + 0.0001 9-heptadecylenic acid + 0.0022 adrenic acid + 0.0264 arachidonate + 0.0001 behenic acid + 0.0001 cerotic acid + 0.0001 cis-cetoleic acid + 0.0001 cis-erucic acid + 0.0001 cis-gondoic acid + 0.0194 cis-vaccenic acid + 0.0221 DHA + 0.0141 dihomo-gamma-linolenate + 0.0038 DPA + 0.0001 eicosanoate + 0.0001 elaidate + 0.0035 EPA + 0.0081 gamma-linolenate + 0.0001 henicosanoic acid + 0.0001 lauric acid + 0.0001 lignocerate + 0.278 linoleate + 0.0023 linolenate + 0.0001 margaric acid + 0.0001 mead acid + 0.003 myristic acid + 0.0001 nervonic acid + 0.0001 nonadecylic acid + 0.4519 oleate + 0.0001 omega-3-arachidonic acid + 0.0849 palmitate + 0.014 palmitolate + 0.0001 pentadecylic acid + 0.0001 physeteric acid + 0.0584 stearate + 0.0026 stearidonic acid + 0.0001 tricosanoic acid + 0.0001 tridecylic acid + 0.0001 ximenic acid  (cytosol)

30. HMR_0689
   fatty acid-LD-PE pool → 0.0005 (10Z)-heptadecenoic acid + 0.0005 (11Z,14Z)-eicosadienoic acid + 0.0005 (11Z,14Z,17Z)-eicosatrienoic acid + 0.0005 (13Z)-eicosenoic acid + 0.0005 (13Z)-octadecenoic acid + 0.0005 (13Z,16Z)-docosadienoic acid + 0.0052 (4Z,7Z,10Z,13Z,16Z)-DPA + 0.0005 (6Z,9Z)-octadecadienoic acid + 0.0005 (6Z,9Z,12Z,15Z,18Z)-TPA + 0.0005 (6Z,9Z,12Z,15Z,18Z,21Z)-THA + 0.0005 (7Z)-octadecenoic acid + 0.0005 (7Z)-tetradecenoic acid + 0.0005 (9E)-tetradecenoic acid + 0.0005 (9Z,12Z,15Z,18Z)-TTA + 0.0005 (9Z,12Z,15Z,18Z,21Z)-TPA + 0.0005 10,13,16,19-docosatetraenoic acid + 0.0005 10,13,16-docosatriynoic acid + 0.0005 12,15,18,21-tetracosatetraenoic acid + 0.0005 13,16,19-docosatrienoic acid + 0.0005 7-palmitoleic acid + 0.0005 8,11-eicosadienoic acid + 0.0005 9-eicosenoic acid + 0.0005 9-heptadecylenic acid + 0.0007 adrenic acid + 0.2125 arachidonate + 0.0005 behenic acid + 0.0005 cerotic acid + 0.0005 cis-cetoleic acid + 0.0005 cis-erucic acid + 0.0005 cis-gondoic acid + 0.0285 cis-vaccenic acid + 0.0459 DHA + 0.0411 dihomo-gamma-linolenate + 0.0067 DPA + 0.0005 eicosanoate + 0.0005 elaidate + 0.0221 EPA + 0.0011 gamma-linolenate + 0.0005 henicosanoic acid + 0.0005 lauric acid + 0.0005 lignocerate + 0.1312 linoleate + 0.0166 linolenate + 0.0005 margaric acid + 0.0005 mead acid + 0.0319 myristic acid + 0.0005 nervonic acid + 0.0005 nonadecylic acid + 0.0619 oleate + 0.0163 omega-3-arachidonic acid + 0.1243 palmitate + 0.0327 palmitolate + 0.0005 pentadecylic acid + 0.0005 physeteric acid + 0.1983 stearate + 0.0025 stearidonic acid + 0.0005 tricosanoic acid + 0.0005 tridecylic acid + 0.0005 ximenic acid  (cytosol)

31. HMR_0690
   fatty acid-LD-PS pool → 0.0005 (10Z)-heptadecenoic acid + 0.0005 (11Z,14Z)-eicosadienoic acid + 0.0005 (11Z,14Z,17Z)-eicosatrienoic acid + 0.0005 (13Z)-eicosenoic acid + 0.0005 (13Z)-octadecenoic acid + 0.0005 (13Z,16Z)-docosadienoic acid + 0.0055 (4Z,7Z,10Z,13Z,16Z)-DPA + 0.0005 (6Z,9Z)-octadecadienoic acid + 0.0005 (6Z,9Z,12Z,15Z,18Z)-TPA + 0.0005 (6Z,9Z,12Z,15Z,18Z,21Z)-THA + 0.0005 (7Z)-octadecenoic acid + 0.0005 (7Z)-tetradecenoic acid + 0.0005 (9E)-tetradecenoic acid + 0.0005 (9Z,12Z,15Z,18Z)-TTA + 0.0005 (9Z,12Z,15Z,18Z,21Z)-TPA + 0.0005 10,13,16,19-docosatetraenoic acid + 0.0005 10,13,16-docosatriynoic acid + 0.0005 12,15,18,21-tetracosatetraenoic acid + 0.0005 13,16,19-docosatrienoic acid + 0.0005 7-palmitoleic acid + 0.0005 8,11-eicosadienoic acid + 0.0005 9-eicosenoic acid + 0.0005 9-heptadecylenic acid + 0.0043 adrenic acid + 0.2005 arachidonate + 0.0005 behenic acid + 0.0005 cerotic acid + 0.0005 cis-cetoleic acid + 0.0005 cis-erucic acid + 0.0005 cis-gondoic acid + 0.0131 cis-vaccenic acid + 0.0931 DHA + 0.0089 dihomo-gamma-linolenate + 0.0329 DPA + 0.0005 eicosanoate + 0.0005 elaidate + 0.0286 EPA + 0.0011 gamma-linolenate + 0.0005 henicosanoic acid + 0.0005 lauric acid + 0.0005 lignocerate + 0.0177 linoleate + 0.0035 linolenate + 0.0005 margaric acid + 0.0005 mead acid + 0.0055 myristic acid + 0.0005 nervonic acid + 0.0005 nonadecylic acid + 0.0323 oleate + 0.0174 omega-3-arachidonic acid + 0.0337 palmitate + 0.0058 palmitolate + 0.0005 pentadecylic acid + 0.0005 physeteric acid + 0.4731 stearate + 0.0025 stearidonic acid + 0.0005 tricosanoic acid + 0.0005 tridecylic acid + 0.0005 ximenic acid  (cytosol)

32. HMR_0691
   fatty acid-LD-PI pool → 0.0005 (10Z)-heptadecenoic acid + 0.0005 (11Z,14Z)-eicosadienoic acid + 0.0005 (11Z,14Z,17Z)-eicosatrienoic acid + 0.0005 (13Z)-eicosenoic acid + 0.0005 (13Z)-octadecenoic acid + 0.0005 (13Z,16Z)-docosadienoic acid + 0.0124 (4Z,7Z,10Z,13Z,16Z)-DPA + 0.0005 (6Z,9Z)-octadecadienoic acid + 0.0005 (6Z,9Z,12Z,15Z,18Z)-TPA + 0.0005 (6Z,9Z,12Z,15Z,18Z,21Z)-THA + 0.0005 (7Z)-octadecenoic acid + 0.0005 (7Z)-tetradecenoic acid + 0.0005 (9E)-tetradecenoic acid + 0.0005 (9Z,12Z,15Z,18Z)-TTA + 0.0005 (9Z,12Z,15Z,18Z,21Z)-TPA + 0.0005 10,13,16,19-docosatetraenoic acid + 0.0005 10,13,16-docosatriynoic acid + 0.0005 12,15,18,21-tetracosatetraenoic acid + 0.0005 13,16,19-docosatrienoic acid + 0.0005 7-palmitoleic acid + 0.0005 8,11-eicosadienoic acid + 0.0005 9-eicosenoic acid + 0.0005 9-heptadecylenic acid + 0.0031 adrenic acid + 0.2118 arachidonate + 0.0005 behenic acid + 0.0005 cerotic acid + 0.0005 cis-cetoleic acid + 0.0005 cis-erucic acid + 0.0005 cis-gondoic acid + 0.0266 cis-vaccenic acid + 0.0269 DHA + 0.0228 dihomo-gamma-linolenate + 0.0101 DPA + 0.0005 eicosanoate + 0.0005 elaidate + 0.0043 EPA + 0.0012 gamma-linolenate + 0.0005 henicosanoic acid + 0.0005 lauric acid + 0.0005 lignocerate + 0.0678 linoleate + 0.0019 linolenate + 0.0005 margaric acid + 0.0005 mead acid + 0.0056 myristic acid + 0.0005 nervonic acid + 0.0005 nonadecylic acid + 0.136 oleate + 0.0179 omega-3-arachidonic acid + 0.0678 palmitate + 0.0053 palmitolate + 0.0005 pentadecylic acid + 0.0005 physeteric acid + 0.3553 stearate + 0.0027 stearidonic acid + 0.0005 tricosanoic acid + 0.0005 tridecylic acid + 0.0005 ximenic acid  (cytosol)

33. HMR_1185
   4(R)-hydroxy-dodec-(6Z)-enoate + CoA → (2E)-dodecenoyl-CoA + 2 H+ + O2  (mitochondria)

34. HMR_1227
   4(S)-hydroxy-dodec-(6Z)-enoate + CoA → (2E)-dodecenoyl-CoA + 2 H+ + O2  (mitochondria)

35. HMR_5233
   HDL remnant → 2 apoA1 + 20 cholesterol + 160 cholesterol-ester pool + 90 PC-LD pool + 25 PE-LD pool + 30 PS-LD pool + 75 SM pool  (lysosome)

36. HMR_5234
   2 apoA1 + 20 cholesterol + 160 cholesterol-ester pool + 90 PC-LD pool + 25 PE-LD pool + 30 PS-LD pool + 75 SM pool → HDL  (endoplasmic reticulum)

37. HMR_5238
   LDL remnant → 25 2-lysolecithin pool + apoB100 + 110 CDP-diacylglycerol-LD-PI pool + 680 cholesterol + 1515 cholesterol-ester pool + 425 PC-LD pool + 30 PE-LD pool + 160 SM pool  (lysosome)

38. HMR_5239
   25 2-lysolecithin pool + apoB100 + 110 CDP-diacylglycerol-LD-PI pool + 680 cholesterol + 1515 cholesterol-ester pool + 425 PC-LD pool + 30 PE-LD pool + 160 SM pool → LDL  (endoplasmic reticulum)

39. HMR_5243
   VLDL remnant → 165 2-lysolecithin pool + apoB100 + 7 apoE + 500 cholesterol + 1645 cholesterol-ester pool + 2165 PC-LD pool + 185 PE-LD pool + PI pool + 755 SM pool  (lysosome)

40. HMR_5244
   165 2-lysolecithin pool + apoB100 + 7 apoE + 500 cholesterol + 1645 cholesterol-ester pool + 2165 PC-LD pool + 185 PE-LD pool + PI pool + 755 SM pool + 10385 TAG-LD pool → VLDL  (endoplasmic reticulum)

41. HMR_5247
   chylomicron remnant [lysosome] → 2-lysolecithin pool [lysosome] + apoB48 [lysosome] + apoE [lysosome] + 2 cholesterol [lysosome] + 3 cholesterol-ester pool [lysosome] + PC-LD pool [lysosome] + PE-LD pool [lysosome] + PI pool [lysosome] + PS-LD pool [lysosome] + SM pool [cytosol] + 90 TAG-LD pool [lysosome]

42. HMR_5257
   fatty acid-LD-PC pool → 0.0005 (10Z)-heptadecenoic acid + 0.0005 (11Z,14Z)-eicosadienoic acid + 0.0005 (11Z,14Z,17Z)-eicosatrienoic acid + 0.0005 (13Z)-eicosenoic acid + 0.0005 (13Z)-octadecenoic acid + 0.0005 (13Z,16Z)-docosadienoic acid + 0.0039 (4Z,7Z,10Z,13Z,16Z)-DPA + 0.0005 (6Z,9Z)-octadecadienoic acid + 0.0005 (6Z,9Z,12Z,15Z,18Z)-TPA + 0.0005 (6Z,9Z,12Z,15Z,18Z,21Z)-THA + 0.0005 (7Z)-octadecenoic acid + 0.0005 (7Z)-tetradecenoic acid + 0.0005 (9E)-tetradecenoic acid + 0.0005 (9Z,12Z,15Z,18Z)-TTA + 0.0005 (9Z,12Z,15Z,18Z,21Z)-TPA + 0.0005 10,13,16,19-docosatetraenoic acid + 0.0005 10,13,16-docosatriynoic acid + 0.0005 12,15,18,21-tetracosatetraenoic acid + 0.0005 13,16,19-docosatrienoic acid + 0.0005 7-palmitoleic acid + 0.0005 8,11-eicosadienoic acid + 0.0005 9-eicosenoic acid + 0.0005 9-heptadecylenic acid + 0.0011 adrenic acid + 0.0709 arachidonate + 0.0005 behenic acid + 0.0005 cerotic acid + 0.0005 cis-cetoleic acid + 0.0005 cis-erucic acid + 0.0005 cis-gondoic acid + 0.0271 cis-vaccenic acid + 0.0252 DHA + 0.0228 dihomo-gamma-linolenate + 0.0056 DPA + 0.0005 eicosanoate + 0.0005 elaidate + 0.0109 EPA + 0.0036 gamma-linolenate + 0.0005 henicosanoic acid + 0.0005 lauric acid + 0.0005 lignocerate + 0.2479 linoleate + 0.0047 linolenate + 0.0005 margaric acid + 0.0005 mead acid + 0.0054 myristic acid + 0.0005 nervonic acid + 0.0005 nonadecylic acid + 0.1143 oleate + 0.0178 omega-3-arachidonic acid + 0.2781 palmitate + 0.0105 palmitolate + 0.0005 pentadecylic acid + 0.0005 physeteric acid + 0.1271 stearate + 0.0026 stearidonic acid + 0.0005 tricosanoic acid + 0.0005 tridecylic acid + 0.0005 ximenic acid  (endoplasmic reticulum)

43. HMR_9022
   TAG-extraction → 0.5 TAG-chylomicron pool + 0.5 TAG-VLDL pool  (extracellular)